One subsystem of Lactobacillus acidipiscis strain DSM 15353 (Tjmoutinho/Lactobacillus), a genome-scale metabolic model of Ligilactobacillus acidipiscis: 6 reactions and 3 genes.
The model file names no subsystems; reactions are grouped by the subsystem or pathway that their identifiers have in BiGG, VMH, KEGG or MetaCyc, so a group may be only a fragment of its pathway.

reaction | equation | compartment | EC | gene rule | PMID
chenodeoxycholoyltaurine amidohydrolase | H2O + Taurochenodeoxycholate ⇌ Taurine + Chenodiol | cytosol | 3.5.1.24, 3.5.1.74 | 89059_._3_._peg_._1116 or 89059_._3_._peg_._2300 | -
Taurocholate amidohydrolase | H2O + Taurocholate ⇌ Taurine + Cholate | cytosol | 3.5.1.24 | 89059_._3_._peg_._1116 or 89059_._3_._peg_._2300 | -
Glycocholate amidohydrolase | H2O + Glycocholate ⇌ Glycine + Cholate | cytosol | 3.5.1.24 | 89059_._3_._peg_._1116 or 89059_._3_._peg_._2300 | -
Glycochenodeoxycholate amidohydrolase | H2O + Glycochenodeoxycholate ⇌ Glycine + Chenodiol | cytosol | 3.5.1.24 | 89059_._3_._peg_._1116 or 89059_._3_._peg_._2300 | -
3alpha,7alpha,12alpha-trihydroxy-5beta-cholanoyl-CoA:propanoyl-CoA C-acyltransferase | Propionyl-CoA + Choloyl-CoA ⇌ CoA + 3alpha,7alpha,12alpha-Trihydroxy-5beta-24-oxocholestanoyl-CoA | cytosol | 2.3.1.176 | 89059_._3_._peg_._174 | -
Propanoyl-CoA:acetyl-CoA C-acyltransferase | Propionyl-CoA + Chenodeoxycholoyl-CoA ⇌ CoA + 3alpha,7alpha-Dihydroxy-5beta-24-oxocholestanoyl-CoA | cytosol | 2.3.1.176 | 89059_._3_._peg_._174 | -

Genes: 89059_._3_._peg_._1116, 89059_._3_._peg_._2300, 89059_._3_._peg_._174

Subsystem: Primary bile acid biosynthesis